Recon3D_consistent (saracardoso/Metabolic_Models): Carnitine shuttle
Organism: Homo sapiens
92 reactions and 6 genes.
The model file names no subsystems; reactions are grouped by the subsystem or pathway that their identifiers have in BiGG, VMH, KEGG or MetaCyc, so a group may be only a fragment of its pathway.

1. Carnitine O-palmitoyltransferase (C160CPT1), EC 2.3.1.21
   L-Carnitine + Palmitoyl-CoA (n-C16:0CoA) <=> CoA + L-Palmitoylcarnitine  (cytosol)
   Genes: CPT1C or CPT1B or CPT1A or CPT1B or CPT1B
   MetaNetX MNXR96384

2. C160 transport into the mitochondria (C160CRNt)
   L-Palmitoylcarnitine [cytosol] <=> L-Palmitoylcarnitine [mitochondria]
   Genes: SLC25A20
   MetaNetX MNXR96385

3. C160 transport into the mitochondria (C160CPT2), EC 2.3.1.21
   CoA + L-Palmitoylcarnitine <=> L-Carnitine + Palmitoyl-CoA (n-C16:0CoA)  (mitochondria)
   Genes: CPT2 or CPT1A
   MetaNetX MNXR96384

4. C161 transport into the mitochondria (C161CPT2)
   CoA + Hexadecenoyl carnitine <=> L-Carnitine + Hexadecenoyl-CoA (n-C16:1CoA)  (mitochondria)
   Genes: CPT2
   MetaNetX MNXR96387

5. Arachidonic acid transport into the mitochondria (C204CPT2)
   C20:4 carnitine + CoA <=> C20:4-CoA + L-Carnitine  (mitochondria)
   Genes: CPT2
   MetaNetX MNXR96400

6. C226 transport into the mitochondria (C226CPT2)
   Cervonyl carnitine + CoA <=> Cervonyl coenzyme A + L-Carnitine  (mitochondria)
   Genes: CPT2
   MetaNetX MNXR96403

7. Carnitine O-aceyltransferase, mitochondrial (CSNAT2m)
   CoA + Propionyl-carnitine <=> L-Carnitine + Propanoyl-CoA  (mitochondria)
   Genes: CRAT
   MetaNetX MNXR96409

8. Carnitine transferase (DLNLCGCPT2)
   CoA + Dihomo-gamma-linolenyl carnitine <=> L-Carnitine + Dihomo-gamma-linolenyl coenzyme A  (mitochondria)
   Genes: CPT2
   MetaNetX MNXR97502

9. 2,6 dimethylheptanoly CoA carnitine transferase (DMHPTCRNCPT2)
   CoA + 2,6 dimethylheptanoyl carnitine <=> L-Carnitine + 2,6 dimethylheptanoyl-CoA  (mitochondria)
   MetaNetX MNXR97521

10. Heptadecanoate transport into the mitochondria (HPDCACRNCPT2)
   CoA + Heptadecanoyl carnitine <=> L-Carnitine + Heptadecanoyl coa  (mitochondria)
   Genes: CPT2
   MetaNetX MNXR100686

11. Carnitine transferase (LNLCCPT2)
   CoA + Linoleyl carnitine <=> L-Carnitine + Linoleic coenzyme A  (mitochondria)
   Genes: CPT2
   MetaNetX MNXR101105

12. Carnitine transferase (LNLNCGCPT2)
   CoA + Gamma-linolenyl carnitine <=> L-Carnitine + Gamma-linolenoyl-CoA  (mitochondria)
   Genes: CPT2
   MetaNetX MNXR101112

13. Pentadecanoate transport into the mitochondria (PTDCACRNCPT2)
   CoA + Pendtadenoyl carnitine <=> L-Carnitine + Pentadecanoyl Coenzyme A  (mitochondria)
   Genes: CPT2
   MetaNetX MNXR103323

14. R group transport into the mitochondria (RTOTAL3CRNCPT2)
   Rtotal3crn c + CoA <=> Rtotal3coa c + L-Carnitine  (mitochondria)
   Genes: CPT2
   MetaNetX MNXR138812

15. Carnitine transferase (TETTET6CPT2)
   CoA + Tetracosatetraenoyl carnitine <=> L-Carnitine + Tetracosatetraenoyl coenzyme A  (mitochondria)
   Genes: CPT2
   MetaNetX MNXR104793

16. Carnitine transferase (TTDCPT2)
   CoA + Tetradecanoyl carnitine <=> L-Carnitine + Tetradecanoyl-CoA (n-C14:0CoA)  (mitochondria)
   Genes: CPT2
   Rhea 44835, 44832; MetaNetX MNXR128236

17. Carnitine transferase (ADRNCPT2)
   Adrenyl carnitine + CoA <=> Adrenyl coenzyme A + L-Carnitine  (mitochondria)
   Genes: CPT2
   MetaNetX MNXR95486

18. Carnitine transferase (ARACHCPT2)
   Arachidyl carnitine + CoA <=> Arachidyl coenzyme A + L-Carnitine  (mitochondria)
   Genes: CPT2
   MetaNetX MNXR95915

19. C161 transport into the mitochondria (C161CPT22)
   CoA + Trans-Hexadec-2-enoyl carnitine <=> L-Carnitine + Trans-Hexadec-2-enoyl-CoA  (mitochondria)
   Genes: CPT2
   MetaNetX MNXR96388

20. Carnitine O-stearoyl transferase (C180CPT2)
   CoA + Stearoylcarnitine <=> L-Carnitine + Stearoyl-CoA (n-C18:0CoA)  (mitochondria)
   Genes: CPT2
   MetaNetX MNXR96393

21. Carnitine octadecenoyl transferase (C181CPT2)
   CoA + Octadecenoyl carnitine <=> L-Carnitine + Octadecenoyl-CoA (n-C18:1CoA)  (mitochondria)
   Genes: CPT2
   MetaNetX MNXR96396

22. Carnitine transferase (CLPNDCPT2)
   Clupanodonyl carnitine + CoA <=> Clupanodonyl CoA + L-Carnitine  (mitochondria)
   Genes: CPT2
   MetaNetX MNXR96771

23. Carnitine transferase (DCSPTN1CPT2)
   CoA + Docosa-4,7,10,13,16-pentaenoyl carnitine <=> L-Carnitine + Docosa-4,7,10,13,16-pentaenoyl coenzyme A  (mitochondria)
   Genes: CPT2
   MetaNetX MNXR97196

24. Carnitine transferase (EICOSTETCPT2)
   CoA + Eicosatetranoyl carnitine <=> L-Carnitine + Eicosatetranoyl coenzyme A  (mitochondria)
   Genes: CPT2
   MetaNetX MNXR97910

25. Carnitine transferase (ELAIDCPT2)
   CoA + Elaidic carnitine <=> L-Carnitine + Trans-Octadec-2-enoyl-CoA  (mitochondria)
   Genes: CPT2
   MetaNetX MNXR97913

26. Carnitine transferase (VACCCPT2)
   CoA + Vaccenyl carnitine <=> L-Carnitine + Vaccenyl coenzyme A  (mitochondria)
   Genes: CRAT or CPT2
   MetaNetX MNXR105178

27. Carnitine transferase (LNELDCCPT2)
   CoA + Linoelaidyl carnitine <=> L-Carnitine + Linoelaidyl coenzyme A  (mitochondria)
   Genes: CPT2
   MetaNetX MNXR101101

28. Carnitine transferase (LNLNCACPT2)
   CoA + Alpha-linolenyl carnitine <=> L-Carnitine + Alpha-Linolenoyl-CoA  (mitochondria)
   Genes: CPT2
   MetaNetX MNXR101108

29. Carnitine transferase (STRDNCCPT2)
   CoA + Stearidonyl carnitine <=> L-Carnitine + Stearidonyl coenzyme A  (mitochondria)
   Genes: CPT2
   MetaNetX MNXR104602

30. Carnitine transferase (TETPENT3CPT2)
   CoA + Tetracosapentaenoyl carnitine <=> L-Carnitine + Tetracosapentaenoyl coenzyme A, n-3  (mitochondria)
   Genes: CPT2
   MetaNetX MNXR104785

31. Carnitine transferase (TETPENT6CPT2)
   CoA + Tetracosapentaenoyl carnitine <=> L-Carnitine + Tetracosapentaenoyl coenzyme A, n-6  (mitochondria)
   Genes: CPT2
   MetaNetX MNXR104789

32. Carnitine transferase (TMNDNCCPT2)
   CoA + Timnodonyl carnitine <=> L-Carnitine + Timnodonyl coenzyme A  (mitochondria)
   Genes: CPT2
   MetaNetX MNXR104903

33. Carnitine O-palmitoyltransferase (C161CPT1)
   L-Carnitine + Hexadecenoyl-CoA (n-C16:1CoA) <=> CoA + Hexadecenoyl carnitine  (cytosol)
   Genes: CPT1B or CPT1B or CPT1B or CPT1C or CPT1A or CPT1B
   MetaNetX MNXR96387

34. C161 transport into the mitochondria (C161CRNt)
   Hexadecenoyl carnitine [cytosol] <=> Hexadecenoyl carnitine [mitochondria]
   Genes: SLC25A20
   MetaNetX MNXR96390

35. Carnitine O-palmitoyltransferase (C161CPT12)
   L-Carnitine + Trans-Hexadec-2-enoyl-CoA <=> CoA + Trans-Hexadec-2-enoyl carnitine  (cytosol)
   Genes: CPT1C or CPT1B or CPT1B or CPT1B or CPT1A or CPT1B
   MetaNetX MNXR96388

36. C161 transport into the mitochondria (C161CRN2t)
   Trans-Hexadec-2-enoyl carnitine [cytosol] <=> Trans-Hexadec-2-enoyl carnitine [mitochondria]
   Genes: SLC25A20
   MetaNetX MNXR96389

37. Carnitine O-stearoyl transferase (C180CPT1)
   L-Carnitine + Stearoyl-CoA (n-C18:0CoA) <=> CoA + Stearoylcarnitine  (cytosol)
   Genes: CPT1B or CPT1B or CPT1C or CPT1B or CPT1A or CPT1B
   MetaNetX MNXR96393

38. C180 transport into the mitochondria (C180CRNt)
   Stearoylcarnitine [cytosol] <=> Stearoylcarnitine [mitochondria]
   Genes: SLC25A20
   MetaNetX MNXR96394

39. Carnitine octadecenoyl transferase (C181CPT1)
   L-Carnitine + Octadecenoyl-CoA (n-C18:1CoA) <=> CoA + Octadecenoyl carnitine  (cytosol)
   Genes: CPT1C or CPT1B or CPT1A or CPT1B or CPT1B or CPT1B
   MetaNetX MNXR96396

40. C181 transport into the mitochondria (C181CRNt)
   Octadecenoyl carnitine [cytosol] <=> Octadecenoyl carnitine [mitochondria]
   Genes: SLC25A20
   MetaNetX MNXR96397

41. Carnitine C20:4 transferase (C204CPT1)
   C20:4-CoA + L-Carnitine <=> C20:4 carnitine + CoA  (cytosol)
   Genes: CPT1A or CPT1B or CPT1B or CPT1B or CPT1B or CPT1C
   MetaNetX MNXR96400

42. Arachidonic acid transport into the mitochondria (C204CRNt)
   C20:4 carnitine [cytosol] <=> C20:4 carnitine [mitochondria]
   Genes: SLC25A20
   MetaNetX MNXR96401

43. Carnitine C22:6 transferase (C226CPT1)
   Cervonyl coenzyme A + L-Carnitine <=> Cervonyl carnitine + CoA  (cytosol)
   Genes: CPT1C or CPT1B or CPT1A or CPT1B or CPT1B or CPT1B
   MetaNetX MNXR96403

44. C226 transport into the mitochondria (C226CRNt)
   Cervonyl carnitine [cytosol] <=> Cervonyl carnitine [mitochondria]
   MetaNetX MNXR96404

45. Carnitine O-palmitoyltransferase (CLPNDCPT1)
   Clupanodonyl CoA + L-Carnitine <=> Clupanodonyl carnitine + CoA  (cytosol)
   Genes: CPT1B or CPT1B or CPT1B or CPT1C or CPT1A or CPT1B
   MetaNetX MNXR96771

46. Transport into the mitochondria (carnitine) (CLPNDCRNt)
   Clupanodonyl carnitine [cytosol] <=> Clupanodonyl carnitine [mitochondria]
   Genes: SLC25A20
   MetaNetX MNXR96772

47. Carnitine O-aceyltransferase, peroxisomal (CSNAT3x)
   L-Carnitine + Propanoyl-CoA <=> CoA + Propionyl-carnitine  (peroxisome/glyoxysome)
   Genes: CRAT
   MetaNetX MNXR96409

48. Transport into the cytosol from peroxisome (carnitine) (PCRNtc)
   Propionyl-carnitine [peroxisome/glyoxysome] => Propionyl-carnitine [cytosol]
   MetaNetX MNXR102418

49. Transport into the mitochondria from cytosol (carnitine) (PCRNtm)
   Propionyl-carnitine [cytosol] <=> Propionyl-carnitine [mitochondria]
   Genes: SLC25A20
   MetaNetX MNXR102418

50. Carnitine O acetyltransferase (CSNATr), EC 2.3.1.7
   Acetyl-CoA + L-Carnitine <=> O Acetylcarnitine + CoA  (cytosol)
   Genes: CRAT
   Rhea 21136, 21137; KEGG R02396; MetaNetX MNXR96926

51. Carnitine O-palmitoyltransferase (DCSPTN1CPT1)
   L-Carnitine + Docosa-4,7,10,13,16-pentaenoyl coenzyme A <=> CoA + Docosa-4,7,10,13,16-pentaenoyl carnitine  (cytosol)
   Genes: CPT1B or CPT1B or CPT1B or CPT1C or CPT1A or CPT1B
   MetaNetX MNXR97196

52. Transport into the mitochondria (carnitine) (DCSPTN1CRNt)
   Docosa-4,7,10,13,16-pentaenoyl carnitine [cytosol] <=> Docosa-4,7,10,13,16-pentaenoyl carnitine [mitochondria]
   Genes: SLC25A20
   MetaNetX MNXR97197

53. Carnitine O-palmitoyltransferase (DLNLCGCPT1)
   L-Carnitine + Dihomo-gamma-linolenyl coenzyme A <=> CoA + Dihomo-gamma-linolenyl carnitine  (cytosol)
   Genes: CPT1B or CPT1B or CPT1B or CPT1C or CPT1A or CPT1B
   MetaNetX MNXR97502

54. Transport into the mitochondria (carnitine) (DLNLCGCRNt)
   Dihomo-gamma-linolenyl carnitine [cytosol] <=> Dihomo-gamma-linolenyl carnitine [mitochondria]
   Genes: SLC25A20
   MetaNetX MNXR97503

55. Carnitine O-palmitoyltransferase (EICOSTETCPT1)
   L-Carnitine + Eicosatetranoyl coenzyme A <=> CoA + Eicosatetranoyl carnitine  (cytosol)
   Genes: CPT1B or CPT1B or CPT1B or CPT1C or CPT1A or CPT1B
   MetaNetX MNXR97910

56. Transport into the mitochondria (carnitine) (EICOSTETCRNt)
   Eicosatetranoyl carnitine [cytosol] <=> Eicosatetranoyl carnitine [mitochondria]
   Genes: SLC25A20
   MetaNetX MNXR97911

57. Carnitine fatty-acyl transferase (HPDCACRNCPT1)
   L-Carnitine + Heptadecanoyl coa <=> CoA + Heptadecanoyl carnitine  (cytosol)
   Genes: CPT1B or CPT1B or CPT1A or CPT1C or CPT1B
   MetaNetX MNXR100686

58. Heptadecanoate transport into the mitochondria (HPDCACRNt)
   Heptadecanoyl carnitine [cytosol] <=> Heptadecanoyl carnitine [mitochondria]
   Genes: SLC25A20
   MetaNetX MNXR100687

59. Carnitine O-palmitoyltransferase (LNLCCPT1)
   L-Carnitine + Linoleic coenzyme A <=> CoA + Linoleyl carnitine  (cytosol)
   Genes: CPT1B or CPT1B or CPT1B or CPT1C or CPT1A or CPT1B
   MetaNetX MNXR101105

60. Transport into the mitochondria (carnitine) (LNLCCRNt)
   Linoleyl carnitine [cytosol] <=> Linoleyl carnitine [mitochondria]
   Genes: SLC25A20
   MetaNetX MNXR101106

61. Carnitine O-palmitoyltransferase (STRDNCCPT1)
   L-Carnitine + Stearidonyl coenzyme A <=> CoA + Stearidonyl carnitine  (cytosol)
   Genes: CPT1B or CPT1B or CPT1B or CPT1C or CPT1A or CPT1B
   MetaNetX MNXR104602

62. Transport into the mitochondria (carnitine) (STRDNCCRNt)
   Stearidonyl carnitine [cytosol] <=> Stearidonyl carnitine [mitochondria]
   Genes: SLC25A20
   MetaNetX MNXR104603

63. Carnitine O-palmitoyltransferase (TETPENT3CPT1)
   L-Carnitine + Tetracosapentaenoyl coenzyme A, n-3 <=> CoA + Tetracosapentaenoyl carnitine  (cytosol)
   Genes: CPT1B or CPT1B or CPT1B or CPT1C or CPT1A or CPT1B
   MetaNetX MNXR104785

64. Transport into the mitochondria (carnitine) (TETPENT3CRNt)
   Tetracosapentaenoyl carnitine [cytosol] <=> Tetracosapentaenoyl carnitine [mitochondria]
   Genes: SLC25A20
   MetaNetX MNXR104786

65. Carnitine O-palmitoyltransferase (TETPENT6CPT1)
   L-Carnitine + Tetracosapentaenoyl coenzyme A, n-6 <=> CoA + Tetracosapentaenoyl carnitine  (cytosol)
   Genes: CPT1B or CPT1B or CPT1B or CPT1C or CPT1A or CPT1B
   MetaNetX MNXR104789

66. Transport into the mitochondria (carnitine) (TETPENT6CRNt)
   Tetracosapentaenoyl carnitine [cytosol] <=> Tetracosapentaenoyl carnitine [mitochondria]
   Genes: SLC25A20
   MetaNetX MNXR104790

67. Carnitine O-palmitoyltransferase (TMNDNCCPT1)
   L-Carnitine + Timnodonyl coenzyme A <=> CoA + Timnodonyl carnitine  (cytosol)
   Genes: CPT1B or CPT1B or CPT1B or CPT1C or CPT1A or CPT1B
   MetaNetX MNXR104903

68. Transport into the mitochondria (carnitine) (TMNDNCCRNt)
   Timnodonyl carnitine [cytosol] <=> Timnodonyl carnitine [mitochondria]
   Genes: SLC25A20
   MetaNetX MNXR104904

69. Carnitine O-palmitoyltransferase (VACCCPT1)
   L-Carnitine + Vaccenyl coenzyme A <=> CoA + Vaccenyl carnitine  (cytosol)
   Genes: CPT1A or CPT1C or CPT1B
   MetaNetX MNXR105178

70. Carnitine O-palmitoyltransferase (ADRNCPT1)
   Adrenyl coenzyme A + L-Carnitine <=> Adrenyl carnitine + CoA  (cytosol)
   Genes: CPT1B or CPT1B or CPT1B or CPT1C or CPT1A or CPT1B
   MetaNetX MNXR95486

71. Transport into the mitochondria (carnitine) (ADRNCRNt)
   Adrenyl carnitine [cytosol] <=> Adrenyl carnitine [mitochondria]
   Genes: SLC25A20 or SLC25A20
   MetaNetX MNXR95487

72. Carnitine transferase (ARACHCPT1)
   Arachidyl coenzyme A + L-Carnitine <=> Arachidyl carnitine + CoA  (cytosol)
   Genes: CPT1B or CPT1A or CPT1B or CPT1B or CPT1B or CPT1C
   MetaNetX MNXR95915

73. Transport into the mitochondria (carnitine) (ARACHCRNt)
   Arachidyl carnitine [cytosol] <=> Arachidyl carnitine [mitochondria]
   Genes: SLC25A20
   MetaNetX MNXR95916

74. 2,6 dimethylheptanoyl crn transport (DMHPTCRNt)
   2,6 dimethylheptanoyl carnitine [cytosol] <=> 2,6 dimethylheptanoyl carnitine [mitochondria]
   MetaNetX MNXR97522

75. DMNONCOACRNCPT1
   L-Carnitine + 4,8 dimethylnonanoyl-CoA <=> CoA + 4,8 dimethylnonanoyl carnitine  (cytosol)
   MetaNetX MNXR96377

76. 4,8 dimethylnonanoyl crn transport (DMNONCRNt)
   4,8 dimethylnonanoyl carnitine [cytosol] <=> 4,8 dimethylnonanoyl carnitine [mitochondria]
   MetaNetX MNXR96433

77. Carnitine O-palmitoyltransferase (ELAIDCPT1)
   L-Carnitine + Trans-Octadec-2-enoyl-CoA <=> CoA + Elaidic carnitine  (cytosol)
   Genes: CPT1B or CPT1B or CPT1B or CPT1C or CPT1A or CPT1B
   MetaNetX MNXR97913

78. Transport into the mitochondria (carnitine) (ELAIDCRNt)
   Elaidic carnitine [cytosol] <=> Elaidic carnitine [mitochondria]
   Genes: SLC25A20
   MetaNetX MNXR97914

79. Carnitine O-palmitoyltransferase (TTDCPT1)
   L-Carnitine + Tetradecanoyl-CoA (n-C14:0CoA) <=> CoA + Tetradecanoyl carnitine  (cytosol)
   Genes: CPT1A or CPT1B or CPT1C
   Rhea 44835, 44832; MetaNetX MNXR128236

80. Transport into the mitochondria (carnitine) (TTDCRNt)
   Tetradecanoyl carnitine [cytosol] <=> Tetradecanoyl carnitine [mitochondria]
   Genes: SLC25A20
   MetaNetX MNXR138848

81. Carnitine O-palmitoyltransferase (LNELDCCPT1)
   L-Carnitine + Linoelaidyl coenzyme A <=> CoA + Linoelaidyl carnitine  (cytosol)
   Genes: CPT1B or CPT1B or CPT1B or CPT1C or CPT1A or CPT1B
   MetaNetX MNXR101101

82. Transport into the mitochondria (carnitine) (LNELDCCRNt)
   Linoelaidyl carnitine [cytosol] <=> Linoelaidyl carnitine [mitochondria]
   Genes: SLC25A20
   MetaNetX MNXR101102

83. Carnitine O-palmitoyltransferase (LNLNCACPT1)
   L-Carnitine + Alpha-Linolenoyl-CoA <=> CoA + Alpha-linolenyl carnitine  (cytosol)
   Genes: CPT1B or CPT1B or CPT1B or CPT1C or CPT1A or CPT1B
   MetaNetX MNXR101108

84. Transport into the mitochondria (carnitine) (LNLNCACRNt)
   Alpha-linolenyl carnitine [cytosol] <=> Alpha-linolenyl carnitine [mitochondria]
   Genes: SLC25A20
   MetaNetX MNXR101109

85. Carnitine O-palmitoyltransferase (LNLNCGCPT1)
   L-Carnitine + Gamma-linolenoyl-CoA <=> CoA + Gamma-linolenyl carnitine  (cytosol)
   Genes: CPT1B or CPT1B or CPT1B or CPT1C or CPT1A or CPT1B
   MetaNetX MNXR101112

86. Transport into the mitochondria (carnitine) (LNLNCGCRNt)
   Gamma-linolenyl carnitine [cytosol] <=> Gamma-linolenyl carnitine [mitochondria]
   Genes: SLC25A20
   MetaNetX MNXR101113

87. Carnitine fatty-acyl transferase (PTDCACRNCPT1)
   L-Carnitine + Pentadecanoyl Coenzyme A <=> CoA + Pendtadenoyl carnitine  (cytosol)
   Genes: CPT1B or CPT1B or CPT1B or CPT1A or CPT1C or CPT1B
   MetaNetX MNXR103323

88. Pentadecanoate transport into the mitochondria (PTDCACRNt)
   Pendtadenoyl carnitine [cytosol] <=> Pendtadenoyl carnitine [mitochondria]
   Genes: SLC25A20
   MetaNetX MNXR103324

89. Carnitine fatty-acyl transferase (RTOTAL3CRNCPT1)
   Rtotal3coa c + L-Carnitine <=> Rtotal3crn c + CoA  (cytosol)
   Genes: CPT1B or CPT1B or CPT1B or CPT1A or CPT1C or CPT1B
   MetaNetX MNXR138812

90. R group transport into the mitochondria (RTOTAL3CRNt)
   Rtotal3crn c [cytosol] <=> Rtotal3crn c [mitochondria]
   Genes: SLC25A20
   MetaNetX MNXR138813

91. Carnitine O-palmitoyltransferase (TETTET6CPT1)
   L-Carnitine + Tetracosatetraenoyl coenzyme A <=> CoA + Tetracosatetraenoyl carnitine  (cytosol)
   Genes: CPT1B or CPT1B or CPT1B or CPT1C or CPT1A or CPT1B
   MetaNetX MNXR104793

92. Transport into the mitochondria (carnitine) (TETTET6CRNt)
   Tetracosatetraenoyl carnitine [cytosol] <=> Tetracosatetraenoyl carnitine [mitochondria]
   Genes: SLC25A20
   MetaNetX MNXR104794